Pyruvate Metabolism in an organism or community that the file does not name
Subsystem of target_model_Cluster24_t1pks (kaist-sbml/gem), a genome-scale metabolic model of an organism or community that the file does not name. It holds 7 reactions and 18 genes.

1. acetate kinase (ACKr), EC 2.7.2.1, 2.7.2.15
   ATP + Acetate ⇌ ADP + Acetyl phosphate  (cytoplasm)
   Genes: XNR_RS06980

2. phosphotransacetylase (PTAr), EC 2.3.1.8
   Acetyl-CoA + Phosphate ⇌ Acetyl phosphate + Coenzyme A  (cytoplasm)
   Genes: XNR_RS06975

3. acetyl-CoA synthetase (ACS), EC 6.2.1.1
   ATP + Acetate + Coenzyme A → Diphosphate + AMP + Acetyl-CoA  (cytoplasm)
   Genes: XNR_RS03175 or XNR_RS22765 or XNR_RS13480 or XNR_RS27015

4. alcohol dehydrogenase (ethanol) (ALCD2x), EC 1.1.1.1, 1.1.1.71
   Ethanol + Nicotinamide adenine dinucleotide ⇌ Nicotinamide adenine dinucleotide - reduced + Acetaldehyde + H+  (cytoplasm)
   Genes: XNR_RS19970 or XNR_RS28285 or XNR_RS20955 or XNR_RS15390 or XNR_RS27770 or XNR_RS27780 or XNR_RS07630

5. alcohol dehydrogenase (ethanol, NADP) (ALCD2y), EC 1.1.1.1, 1.1.1.184, 1.1.1.2
   Ethanol + Nicotinamide adenine dinucleotide phosphate ⇌ Nicotinamide adenine dinucleotide phosphate - reduced + Acetaldehyde + H+  (cytoplasm)
   Genes: XNR_RS19970 or XNR_RS27770

6. D-lactate dehydrogenase (LDH_D), EC 1.1.1.28
   Nicotinamide adenine dinucleotide + D-Lactate ⇌ H+ + Nicotinamide adenine dinucleotide - reduced + Pyruvate  (cytoplasm)
   Genes: XNR_RS06530 or XNR_RS23580

7. pyruvate carboxylase (PC), EC 6.4.1.1
   ATP + Bicarbonate + Pyruvate → Oxaloacetate + Phosphate + H+ + ADP  (cytoplasm)
   Genes: XNR_RS20840 or XNR_RS19900 or XNR_RS11290